# Nucleotide excision repair - Prosthecochloris sp. SCSIO W1101
KEGG pathway prow03420
Organism: Prosthecochloris sp. SCSIO W1101 (Prokaryotes > Bacteria > Chlorobiota > Prosthecochloris)
The steps and any description are KEGG's general ones. This genome's genes are matched to them by orthology.
Class: Genetic Information Processing > Replication and repair

## Genes
  mfd (OO006_04150): transcription-repair coupling factor [K03723; EC 5.6.2.4]
  uvrA (OO006_10640): excinuclease ABC subunit UvrA [K03701]
  uvrA (OO006_11290): excinuclease ABC subunit UvrA [K03701]
  uvrB (OO006_02500): excinuclease ABC subunit UvrB [K03702]
  uvrC (OO006_03670): excinuclease ABC subunit UvrC [K03703]
  OO006_10575: UvrD-helicase domain-containing protein [K03657; EC 5.6.2.4]
  polA (OO006_11145): DNA polymerase I [K02335; EC 2.7.7.7]
  ligA (OO006_11660): NAD-dependent DNA ligase LigA [K01972; EC 6.5.1.2]
